Carbohydrate Metabolism in an organism or community that the file does not name
Subsystem of SRR9275315.asm1 (Gibbons-Lab/2021_microbiome_course_data), a genome-scale metabolic model of an organism or community that the file does not name. It holds 8 reactions and 4 genes.
The model file names no subsystems; reactions are grouped by the subsystem or pathway that their identifiers have in BiGG, VMH, KEGG or MetaCyc, so a group may be only a fragment of its pathway.

1. Acetate CoA ligase AMP-forming (ACOAM)
   Acetate + ATP -> Acetyl adenylate + Diphosphate  (cytosol)
   Genes: k141_283_59

2. Acetyl adenylate CoA ligase AMP-forming (AACLAM)
   Acetyl adenylate + CoA <-> Acetyl-CoA + AMP  (cytosol)
   Genes: k141_283_59

3. Alpha-D-Glucose 1-epimerase (GLCE)
   D-Glucose <-> Beta-D-Glucose  (cytosol)

4. ATP D-glucose 6-phosphotransferase (GLCBPP)
   ATP + Beta-D-Glucose -> ADP + Beta D glucose 6 phosphate + H+  (cytosol)
   Genes: k141_332_107

5. Gluconokinase (GNK_1)
   ATP + D-Gluconate -> 6-Phospho-D-gluconate + ADP + H+  (cytosol)

6. Aldose 1-epimerase (GalMr), EC 5.1.3.3
   Alpha D-glucose <-> D-Glucose  (cytosol)
   Genes: k141_215_17
   MetaNetX MNXR137960

7. Hexokinase (D-glucose:ATP) (HEX1_1)
   ATP + D-Glucose -> ADP + D-Glucose 6-phosphate + H+  (cytosol)
   Genes: k141_332_107

8. Ribokinase reversible (RBK2)
   ATP + D-Ribose -> ADP + Alpha-D-Ribose 5-phosphate + H+  (cytosol)
   Genes: k141_31_150